One subsystem of AGORA2 Enterococcus faecalis ATCC 35038, a genome-scale metabolic model of Enterococcus faecalis ATCC 35038, version 2.01: 9 reactions and 12 genes.

1. D-Glutamate hydro-lyase (cyclizing)
   D-Glutamate <-> 5-Oxo-D-proline + Water  (cytosol)
   Genes: WP_002398293.1 or WMK_RS10585

2. glutamate racemase, EC 5.1.1.3
   D-Glutamate <-> L-glutamate  (cytosol)
   Genes: 1169290.3.967.peg

3. L-Alanine Transaminase, EC 2.6.1.2
   2-Oxoglutarate + L-alanine <-> L-glutamate + Pyruvate  (cytosol)
   Genes: 1169290.3.1190.peg

4. ATP:L-glutamate 1-phosphotransferase
   ATP + L-glutamate + proton <-> ADP + L-Glutamyl 1-phosphate  (cytosol)
   Genes: WMK_RS12325 or WP_002357094.1

5. Glutamine Synthetase, EC 6.3.1.2
   ATP + L-glutamate + Ammonium -> ADP + L-glutamine + proton + hydrogenphosphate  (cytosol)
   Genes: 1169290.3.1858_18.peg

6. L-Glutamate:NADP+ oxidoreductase (transaminating), EC 1.4.1.13
   2 L-glutamate + Nicotinamide adenine dinucleotide phosphate <-> 2-Oxoglutarate + L-glutamine + proton + Nicotinamide adenine dinucleotide phosphate - reduced  (cytosol)
   Genes: unknown gene and (WMK_RS14885 or WMK_RS14785)

7. glutamate dehydrogenase (NADP), EC 1.4.1.4
   L-glutamate + Water + Nicotinamide adenine dinucleotide phosphate <-> 2-Oxoglutarate + proton + Nicotinamide adenine dinucleotide phosphate - reduced + Ammonium  (cytosol)
   Genes: 1169290.3.1299_8.peg

8. glutamate synthase (NADH2), EC 1.4.1.13
   2-Oxoglutarate + L-glutamine + proton + Nicotinamide adenine dinucleotide - reduced -> 2 L-glutamate + Nicotinamide adenine dinucleotide  (cytosol)
   Genes: 1169290.3.2217_2.peg or 1169290.3.2238_2.peg

9. 1-pyrroline-5-carboxylate dehydrogenase, EC 1.5.1.12
   1-Pyrroline-5-carboxylate + 2 Water + Nicotinamide adenine dinucleotide -> L-glutamate + proton + Nicotinamide adenine dinucleotide - reduced  (cytosol)

Subsystem: Glutamate metabolism